One subsystem of AGORA2 Escherichia coli 0 1288, a genome-scale metabolic model of Escherichia coli 0 1288, version 2.01: 39 reactions and 37 genes.

1. R07384
   CMP + 2 H+ + Plasmenylethanolamine ⇌ 1-Alkenyl-2-acylglycerol + CDP-ethanolamine(1-)  (cytosol)
   Genes: BC06_RS21865 or WP_000964131.1

2. Ethanolamine ammonia-lyase, EC 4.3.1.7
   Ethanolamine → Acetaldehyde + Ammonium  (cytosol)
   Genes: (WP_000769961.1 or BC06_RS10200) or (BC06_RS10205 or WP_000372374.1) or (BC06_RS16845 or WP_000423729.1)

3. Ethanolamine phosphorylase, EC 4.99.1.-
   Ethanolamine + phosphate → (2-Aminoethyl)phosphonate + Hydrogen peroxide  (cytosol)
   Genes: BC06_RS05805

4. glucosamine-1-phosphate N-acetyltransferase, EC 2.3.1.157
   Acetyl-CoA + D-Glucosamine 1-phosphate → N-Acetyl-D-glucosamine 1-phosphate + CoA + H+  (cytosol)
   Genes: 1005442.3.4072_5_4.peg

5. glutamine synthetase (uaaAgld), EC 6.3.1.2
   ATP + Ammonium + Undecaprenyl-diphospho-N-acetylmuramoyl-(N-acetylglucosamine)-L-alanyl-D-glutamyl-L-lysyl-D-alanyl-D-alanine → ADP + H+ + phosphate + Undecaprenyl-diphospho-N-acetylmuramoyl-(N-acetylglucosamine)-L-alanyl-D-glutaminyl-L-lysyl-D-alanyl-D-alanine  (cytosol)
   Genes: BC06_RS02880

6. 3-hydroxybutyryl-CoA dehydrogenase, EC 1.1.1.157
   3-hydroxyadipyl-CoA + NAD+ → 2 H+ + NADH + 3-Oxoadipyl-CoA  (cytosol)

7. Hexadecanoyl(palmitoyl)-glycerol-3-phosphate O-acyltransferase
   Glycerol 3-phosphate + fa6coa,Iso-C16:0 CoA Isohexadecanoyl-CoA ⇌ 1-hexadecanoyl-sn-glycerol 3-phosphate + CoA  (cytosol)
   Genes: (BC06_RS01995 or WP_001272796.1) or (BC06_RS07235 and BC06_RS17130)

8. phosphoglucosamine mutase, EC 5.4.2.10
   D-Glucosamine 1-phosphate ⇌ D-Glucosamine 6-phosphate  (cytosol)
   Genes: 1005442.3.3377_3.peg

9. Stearoyl-glycerol-3-phosphate O-acyltransferase
   Glycerol 3-phosphate + Stearoyl-CoA (n-C18:0CoA) → 1-octadecanoyl-sn-glycerol 3-phosphate + CoA  (cytosol)
   Genes: (BC06_RS01995 or WP_001272796.1) or (BC06_RS17130 and BC06_RS07235)

10. Tetradecanoyl-CoA(myristoyl)-glycerol-3-phosphate O-acyltransferase
   Glycerol 3-phosphate + Tetradecanoyl-CoA (n-C14:0CoA) ⇌ 1-tetradecanoyl-sn-glycerol 3-phosphate + CoA  (cytosol)
   Genes: (BC06_RS01995 or WP_001272796.1) or (BC06_RS17130 and BC06_RS07235)

11. dTDP-4-amino-4,6-dideoxy-D-glucose transaminase, EC 2.6.1.59
   dTDP-4-dehydro-6-deoxy-alpha-D-glucose(2-) + L-glutamate → 2-Oxoglutarate + dTDP-4-amino-4,6-dideoxy-D-galactose  (cytosol)
   Genes: BC06_RS03240

12. dTDP-4-amino-4,6-dideoxy-D-glucose acetyltransferase, EC 2.3.1.210
   Acetyl-CoA + dTDP-4-amino-4,6-dideoxy-D-galactose → CoA + dTDP-4-acetamido-4,6-dideoxy-D-galactose + H+  (cytosol)
   Genes: BC06_RS03245

13. DTDP-4-Dehydrorhamnose 3, 5-Epimerase, EC 5.1.3.13
   dTDP-4-dehydro-6-deoxy-alpha-D-glucose(2-) → dTDP-4-dehydro-6-deoxy-L-mannose(2-)  (cytosol)

14. myristoyl-lipoteichoic acid synthesis (n=24), linked, N-acetylglucosamine substituted, EC 2.7.8.-
   Myristoyllipoteichoic acid (n=24), linked, unsubstituted + 24 UDP-N-acetyl-alpha-D-glucosamine(2-) ⇌ 24 H+ + Myristoyllipoteichoic acid (n=24), linked, N-acetyl-D-glucosamine + 24 UDP  (cytosol)
   Genes: BC06_RS03275

15. palmitoyl-lipoteichoic acid synthesis (n=24), linked, N-acetylglucosamine substituted, EC 2.7.8.-
   Palmitoyllipoteichoic acid (n=24), linked, unsubstituted + 24 UDP-N-acetyl-alpha-D-glucosamine(2-) ⇌ 24 H+ + Palmitoyllipoteichoic acid (n=24), linked, N-acetyl-D-glucosamine + 24 UDP  (cytosol)
   Genes: BC06_RS03275

16. stearoyl-lipoteichoic acid synthesis (n=24), linked, N-acetylglucosamine substituted, EC 2.7.8.-
   Stearoyllipoteichoic acid (n=24), linked, unsubstituted + 24 UDP-N-acetyl-alpha-D-glucosamine(2-) ⇌ 24 H+ + Stearoyllipoteichoic acid (n=24), linked, N-acetyl-D-glucosamine + 24 UDP  (cytosol)
   Genes: BC06_RS03275

17. anteisopentadecanoyl-lipoteichoic acid synthesis (n=24), linked, N-acetylglucosamine substituted, EC 2.7.8.-
   Anteisopentadecanoyllipoteichoic acid (n=24), linked, unsubstituted + 24 UDP-N-acetyl-alpha-D-glucosamine(2-) ⇌ Anteisopentadecanoyllipoteichoic acid (n=24), linked, N-acetyl-D-glucosamine + 24 H+ + 24 UDP  (cytosol)
   Genes: BC06_RS03275

18. anteisoheptadecanoyl-lipoteichoic acid synthesis (n=24), linked, N-acetylglucosamine substituted, EC 2.7.8.-
   Anteisoheptadecanoyllipoteichoic acid (n=24), linked, unsubstituted + 24 UDP-N-acetyl-alpha-D-glucosamine(2-) ⇌ Anteisoheptadecanoyllipoteichoic acid (n=24), linked, N-acetyl-D-glucosamine + 24 H+ + 24 UDP  (cytosol)
   Genes: BC06_RS03275

19. isotetradecanoyl-lipoteichoic acid synthesis (n=24), linked, N-acetylglucosamine substituted, EC 2.7.8.-
   Isotetradecanoyllipoteichoic acid (n=24), linked, unsubstituted + 24 UDP-N-acetyl-alpha-D-glucosamine(2-) ⇌ 24 H+ + Isotetradecanoyllipoteichoic acid (n=24), linked, N-acetyl-D-glucosamine + 24 UDP  (cytosol)
   Genes: BC06_RS03275

20. isopentadecanoyl-lipoteichoic acid synthesis (n=24), linked, N-acetylglucosamine substituted, EC 2.7.8.-
   Isopentadecanoyllipoteichoic acid (n=24), linked, unsubstituted + 24 UDP-N-acetyl-alpha-D-glucosamine(2-) ⇌ 24 H+ + Isopentadecanoyllipoteichoic acid (n=24), linked, N-acetyl-D-glucosamine + 24 UDP  (cytosol)
   Genes: BC06_RS03275

21. isohexadecanoyl-lipoteichoic acid synthesis (n=24), linked, N-acetylglucosamine substituted, EC 2.7.8.-
   Isohexadecanoyllipoteichoic acid (n=24), linked, unsubstituted + 24 UDP-N-acetyl-alpha-D-glucosamine(2-) ⇌ 24 H+ + Isohexadecanoyllipoteichoic acid (n=24), linked, N-acetyl-D-glucosamine + 24 UDP  (cytosol)
   Genes: BC06_RS03275

22. isoheptadecanoyl-lipoteichoic acid synthesis (n=24), linked, N-acetylglucosamine substituted, EC 2.7.8.-
   Isoheptadecanoyllipoteichoic acid (n=24), linked, unsubstituted + 24 UDP-N-acetyl-alpha-D-glucosamine(2-) ⇌ 24 H+ + Isoheptadecanoyllipoteichoic acid (n=24), linked, N-acetyl-D-glucosamine + 24 UDP  (cytosol)
   Genes: BC06_RS03275

23. UDP-N-acetylenolpyruvoylglucosamine reductase, EC 1.1.1.158
   H+ + NADPH + UDP-N-acetyl-3-O-(1-carboxyvinyl)-D-glucosamine → NADP+ + UDP-N-acetylmuramate  (cytosol)
   Genes: WP_001016695.1 or BC06_RS02375

24. UDP-N-acetylmuramoyl-L-alanine synthetase, EC 6.3.2.8
   L-alanine + ATP + UDP-N-acetylmuramate → ADP + H+ + phosphate + UDP-N-acetylmuramoyl-L-alanine  (cytosol)
   Genes: BC06_RS21845 or (WP_000919231.1 or WP_000044857.1)

25. UDP-N-acetylmuramoyl-L-alanyl-D-glutamate synthetase, EC 6.3.2.9
   ATP + D-Glutamate + UDP-N-acetylmuramoyl-L-alanine → ADP + H+ + phosphate + UDP-N-acetylmuramoyl-L-alanyl-D-glutamate  (cytosol)
   Genes: BC06_RS21860

26. UDP-N-acetylmuramoyl-L-alanyl-D-glutamate:L-lysine ligase
   ATP + L-lysine + UDP-N-acetylmuramoyl-L-alanyl-D-glutamate ⇌ ADP + H+ + phosphate + UDP-N-acetylmuramoyl-L-alanyl-alpha-D-glutamyl-L-lysine  (cytosol)
   Genes: BC06_RS08040 or WP_000192748.1

27. UDP-N-acetylmuramoyl-L-alanyl-D-glutamyl-meso-2,6-diaminopimelate synthetase, EC 6.3.2.13
   meso-2,6-Diaminoheptanedioate + ATP + UDP-N-acetylmuramoyl-L-alanyl-D-glutamate → ADP + H+ + phosphate + UDP-N-acetylmuramoyl-L-alanyl-D-gamma-glutamyl-meso-2,6-diaminopimelate  (cytosol)
   Genes: BC06_RS21875

28. UDP-N-acetylmuramoyl-L-alanyl-D-glutamyl-meso-2,6-diaminopimeloyl-D-alanyl-D-alanine synthetase, EC 6.3.2.15
   D-Alanyl-D-alanine + ATP + UDP-N-acetylmuramoyl-L-alanyl-D-gamma-glutamyl-meso-2,6-diaminopimelate → ADP + H+ + phosphate + UDP-N-acetylmuramoyl-L-alanyl-D-glutamyl-meso-2,6-diaminopimeloyl-D-alanyl-D-alanine  (cytosol)

29. phospho-N-acetylmuramoyl-pentapeptide-transferase (meso-2,6-diaminopimelate), EC 2.7.8.13
   Undecaprenyl phosphate + UDP-N-acetylmuramoyl-L-alanyl-D-glutamyl-meso-2,6-diaminopimeloyl-D-alanyl-D-alanine → Undecaprenyl-diphospho-N-acetylmuramoyl-L-alanyl-D-glutamyl-meso-2,6-diaminopimeloyl-D-alanyl-D-alanine + UMP  (cytosol)
   Genes: BC06_RS21865 or WP_000964131.1

30. UDP-N-acetylglucosamine-N-acetylmuramyl-(pentapeptide)pyrophosphoryl-undecaprenol N-acetylglucosamine transferase, EC 2.4.1.227
   UDP-N-acetyl-alpha-D-glucosamine(2-) + Undecaprenyl-diphospho-N-acetylmuramoyl-L-alanyl-D-glutamyl-meso-2,6-diaminopimeloyl-D-alanyl-D-alanine → H+ + Undecaprenyl-diphospho-N-acetylmuramoyl-(N-acetylglucosamine)-L-ala-D-glu-meso-2,6-diaminopimeloyl-D-ala-D-ala + UDP  (cytosol)
   Genes: BC06_RS21850 or WP_000016559.1

31. glutamine synthetase (uaagmda), EC 6.3.1.2
   ATP + Ammonium + Undecaprenyl-diphospho-N-acetylmuramoyl-(N-acetylglucosamine)-L-ala-D-glu-meso-2,6-diaminopimeloyl-D-ala-D-ala → ADP + H+ + phosphate + Undecaprenyl-diphospho-N-acetylmuramoyl-(N-acetylglucosamine)-L-alanyl-D-glutaminyl-meso-2,6-diaminopimeloyl-D-alanyl-D-alanine  (cytosol)
   Genes: BC06_RS02880

32. Peptidoglycan subunit synthesis
   Peptidoglycan polymer (n-1 subunits) + H+ + Undecaprenyl-diphospho-N-acetylmuramoyl-(N-acetylglucosamine)-L-ala-D-glu-meso-2,6-diaminopimeloyl-D-ala-D-ala → Peptidoglycan polymer (n subunits) + CO2 + Undecaprenyl diphosphate  (cytosol)
   Genes: BC06_RS21580 or BC06_RS05670

33. undecaprenyl-diphosphatase, EC 3.6.1.27
   H2O + Undecaprenyl diphosphate → H+ + phosphate + Undecaprenyl phosphate  (cytosol)
   Genes: BC06_RS07245 or WP_000892317.1 or WP_001305111.1

34. UDP-N-acetylglucosamine:undecaprenylphosphate N-acetylglucosamine -1-phosphate transferase, EC 2.7.8.33
   UDP-N-acetyl-alpha-D-glucosamine(2-) + Undecaprenyl phosphate → UMP + Undecaprenyl diphospho N-acetyl-glucosamine  (cytosol)
   Genes: BC06_RS03275

35. phospho-N-acetylmuramoyl-pentapeptide-transferase (gamma-glutamate), EC 2.7.8.13
   UDP-N-acetylmuramoyl-L-alanyl-gamma-D-glutamyl-L-lysyl-D-alanyl-D-alanine + Undecaprenyl phosphate → Undecaprenyl-diphospho-N-acetylmuramoyl-L-alanyl-gamma-D-glutamyl-L-lysyl-D-alanyl-D-alanine + UMP  (cytosol)
   Genes: WP_000964131.1 or BC06_RS21865

36. UDP-N-acetylglucosamine-N-acetylmuramyl-(pentapeptide)pyrophosphoryl-undecaprenol N-acetylglucosamine transferase, EC 2.4.1.227
   Undecaprenyl-diphospho-N-acetylmuramoyl-L-alanyl-gamma-D-glutamyl-L-lysyl-D-alanyl-D-alanine + UDP-N-acetyl-alpha-D-glucosamine(2-) → H+ + Undecaprenyl-diphospho-N-acetylmuramoyl-(N-acetylglucosamine)-L-alanyl-gamma-D-glutamyl-L-lysyl-D-alanyl-D-alanine + UDP  (cytosol)
   Genes: BC06_RS21850 or WP_000016559.1

37. glutamine synthetase (uaaGgla), EC 6.3.1.2
   ATP + Ammonium + Undecaprenyl-diphospho-N-acetylmuramoyl-(N-acetylglucosamine)-L-alanyl-gamma-D-glutamyl-L-lysyl-D-alanyl-D-alanine → ADP + H+ + phosphate + Undecaprenyl-diphospho-N-acetylmuramoyl-(N-acetylglucosamine)-L-alanyl-D-isoglutaminyl-L-lysyl-D-alanyl-D-alanine  (cytosol)
   Genes: BC06_RS02880

38. Undecaprenyl diphosphate synthase, EC 2.5.1.31
   Farnesyl diphosphate + 8 Isopentenyl diphosphate → 8 Diphosphate + Undecaprenyl diphosphate  (cytosol)
   Genes: BC06_RS21465

39. URFGTT, EC 2.1.1.-
   2-Octaprenyl-6-methoxy-1,4-benzoquinone + S-Adenosyl-L-methionine → 2-Octaprenyl-3-methyl-6-methoxy-1,4-benzoquinone + S-Adenosyl-L-homocysteine + H+  (cytosol)
   Genes: 1005442.3.4172_13.peg

Subsystem: Cell wall biosynthesis